AGORA2 Bacteroides fragilis NCTC 9343: CoA synthesis
Organism: Bacteroides fragilis NCTC 9343
11 reactions and 11 genes.

- apoprotein + Coenzyme A -> acyl carrier protein + proton + adenosine 3,5-bismonophosphate(4-) in the cytosol. acyl-carrier protein synthase (EC 2.7.8.7), no gene assigned.
- 3-methyl-2-oxobutanoate + Water + 5,10-Methylenetetrahydrofolate -> 2-Dehydropantoate + 5,6,7,8-Tetrahydrofolate in the cytosol. 3-methyl-2-oxobutanoate hydroxymethyltransferase (EC 2.1.2.11), encoded by 272559.17.2208.peg.
- 2-Dehydropantoate + proton + Nicotinamide adenine dinucleotide phosphate - reduced -> Nicotinamide adenine dinucleotide phosphate + (R)-Pantoate in the cytosol. 2-dehydropantoate 2-reductase (EC 1.1.1.169), encoded by 272559.17.4485.peg.
- beta-alanine + ATP + (R)-Pantoate -> AMP + proton + (R)-Pantothenate + Diphosphate in the cytosol. pantothenate synthase (EC 6.3.2.1), encoded by 272559.17.913.peg.
- ATP + (R)-Pantothenate -> D-4-Phosphopantothenate + ADP + proton in the cytosol. Pantothenate Kinase (EC 2.7.1.33), encoded by 272559.17.977_9.peg.
- D-4-Phosphopantothenate + ATP + L-cysteine -> N-((R)-4-Phosphopantothenoyl)-L-cysteine + AMP + proton + Diphosphate in the cytosol. Phosphopantothenate-Cysteine Ligase (EC 6.3.2.-, 6.3.2.5), encoded by 6666666.58860.peg.2955.
- N-((R)-4-Phosphopantothenoyl)-L-cysteine + proton -> Carbon dioxide + Pantetheine 4-phosphate in the cytosol. Phosphopantothenoylcysteine Decarboxylase (EC 4.1.1.36), encoded by 272559.17.2877.peg.
- ATP + proton + Pantetheine 4-phosphate -> Dephospho-CoA + Diphosphate in the cytosol. Phosphopantetheine Adenylyltransferase (Ec 2.7.7.3), encoded by 272559.17.1185_16.peg or 272559.17.2360_16.peg or 272559.17.322_16.peg or 272559.17.4452_15.peg.
- ATP + Dephospho-CoA -> ADP + Coenzyme A + proton in the cytosol. Dephospho Coenzyme A Kinase (EC 2.7.1.24), encoded by 272559.17.1147_12.peg.
- ATP + pantetheine <-> ADP + proton + Pantetheine 4-phosphate in the cytosol. ATP:Pantothenate 4-Phosphotransferase (EC 2.7.1.33), encoded by 272559.17.977_9.peg.
- D-4-Phosphopantothenate + CTP + L-cysteine -> N-((R)-4-Phosphopantothenoyl)-L-cysteine + CMP + proton + Diphosphate in the cytosol. (R)-4-Phosphopantothenate:L-Cysteine Ligase Ec:6.3.2.5, encoded by 272559.17.2877.peg.